Terpenoid backbone biosynthesis in Pseudomonas sp. UW4
Subsystem of Path2Models BMID000000142352, a genome-scale metabolic model of Pseudomonas sp. UW4. It holds 16 reactions and 18 genes.
The model assigns no subsystems; reactions are grouped by the KEGG pathway of their KEGG reaction, so a group may be only a fragment of its pathway. Arrows are two-way because the pipeline did not curate directions.

- CoA + acetoacetyl-CoA(4-) ⇌ 2 acetyl-CoA(4-) in the intracellular. Acetyl-CoA:acetyl-CoA C-acetyltransferase (EC 2.3.1.16, 2.3.1.9), encoded by PputUW4_00575 or PputUW4_01341 or PputUW4_01593 or PputUW4_01654 or PputUW4_01695 or PputUW4_01994 or PputUW4_02464 or PputUW4_03684.
- H(+) + pyruvate + D-glyceraldehyde 3-phosphate ⇌ CO(2) + 1-deoxy-D-xylulose 5-phosphate(2-) in the intracellular. 1-Deoxy-D-xylulose-5-phosphate pyruvate-lyase (carboxylating) (EC 2.2.1.7), encoded by PputUW4_04818.
- H(+) + NADPH + 1-deoxy-D-xylulose 5-phosphate(2-) ⇌ 2-C-methyl-D-erythritol 4-phosphate(2-) + NADP(+) in the intracellular. 1-Deoxy-D-xylulose-5-phosphate isomeroreductase (EC 1.1.1.267), encoded by PputUW4_01094.
- H(+) + diphosphate(3-) + 4-CDP-2-C-methyl-D-erythritol(2-) ⇌ H(+) + 2-C-methyl-D-erythritol 4-phosphate(2-) + CTP(3-) in the intracellular. CTP: 2-C-Methyl-D-erythritol 4-phosphate cytidylyltransferase (EC 2.7.7.60), encoded by PputUW4_01110.
- Dimethylallyl diphosphate + H2O + NADP(+) ⇌ H(+) + NADPH + 1-hydroxy-2-methyl-2-(E)-butenyl 4-diphosphate in the intracellular. dimethyallyl diphosphate:NADP+ oxidoreductase (EC 1.17.1.2), encoded by PputUW4_04665.
- H(+) + 2-C-methyl-D-erythritol 2,4-cyclic diphosphate(2-) + 2 reduced ferredoxin ⇌ 2 oxidized ferredoxin + H2O + 1-hydroxy-2-methyl-2-(E)-butenyl 4-diphosphate in the intracellular. (E)-4-hydroxy-3-methylbut-2-en-1-yl-diphosphate:oxidized ferredoxin oxidoreductase (hydrating) (EC 1.17.7.1), encoded by PputUW4_00939.
- Dimethylallyl diphosphate + H2O + NAD(+) ⇌ H(+) + NADH(2-) + 1-hydroxy-2-methyl-2-(E)-butenyl 4-diphosphate in the intracellular. R08210 (EC 1.17.1.2), encoded by PputUW4_04665.
- H2O + NADP(+) + Isopentenyl diphosphate ⇌ H(+) + NADPH + 1-hydroxy-2-methyl-2-(E)-butenyl 4-diphosphate in the intracellular. isopentenyl-diphosphate:NAD(P)+ oxidoreductase (EC 1.17.1.2), encoded by PputUW4_04665.
- H2O + NAD(+) + Isopentenyl diphosphate ⇌ H(+) + NADH(2-) + 1-hydroxy-2-methyl-2-(E)-butenyl 4-diphosphate in the intracellular. isopentenyl-diphosphate:NAD+ oxidoreductase (EC 1.17.1.2), encoded by PputUW4_04665.
- H(+) + 4-CDP-2-C-methyl-D-erythritol 2-phosphate + ADP ⇌ 4-CDP-2-C-methyl-D-erythritol(2-) + ATP in the intracellular. ATP:4-(Cytidine 5'-diphospho)-2-C-methyl-D-erythritol 2-phosphotransferase (EC 2.7.1.148), encoded by PputUW4_04581.
- 4-CDP-2-C-methyl-D-erythritol 2-phosphate ⇌ 2-C-methyl-D-erythritol 2,4-cyclic diphosphate(2-) + CMP in the intracellular. 2-Phospho-4-(cytidine 5'-diphospho)-2-C-methyl-D-erythritol CMP-lyase (cyclizing) (EC 4.6.1.12), encoded by PputUW4_01114.
- Dimethylallyl diphosphate + Isopentenyl diphosphate ⇌ Geranyl diphosphate + diphosphate(3-) in the intracellular. GPPSYN-RXN (EC 2.5.1.1, 2.5.1.10, 2.5.1.29), encoded by PputUW4_04817.
- Geranyl diphosphate + Isopentenyl diphosphate ⇌ diphosphate(3-) + Farnesyl diphosphate in the intracellular. Geranyl-diphosphate:isopentenyl-diphosphate geranyltrans-transferase (EC 2.5.1.1, 2.5.1.10, 2.5.1.29), encoded by PputUW4_04817.
- Farnesyl diphosphate + 8 Isopentenyl diphosphate ⇌ 8 diphosphate(3-) + Undecaprenyl diphosphate in the intracellular. (2E,6E)-farnesyl-diphosphate:isopentenyl-diphosphate cistransferase (adding 8 isopentenyl units) (EC 2.5.1.31), encoded by PputUW4_01092.
- Farnesyl diphosphate + Isopentenyl diphosphate ⇌ diphosphate(3-) + Geranylgeranyl diphosphate in the intracellular. trans,trans-Farnesyl-diphosphate:isopentenyl-diphosphate farnesyltranstransferase (EC 2.5.1.29), encoded by PputUW4_04817.
- Farnesyl diphosphate + 5 Isopentenyl diphosphate ⇌ 5 diphosphate(3-) + all-trans-Octaprenyl diphosphate in the intracellular. (2E,6E)-farnesyl-diphosphate:isopentenyl-diphosphate farnesyltranstransferase (adding 5 isopentenyl units) (EC 2.5.1.90), encoded by PputUW4_04677.